One subsystem of SRR9206317.asm1 (Gibbons-Lab/2021_microbiome_course_data), a genome-scale metabolic model of an organism or community that the file does not name: 5 reactions and 5 genes.
The model file names no subsystems; reactions are grouped by the subsystem or pathway that their identifiers have in BiGG, VMH, KEGG or MetaCyc, so a group may be only a fragment of its pathway.

reaction | equation | compartment | EC | gene rule | PMID
Fatty acid  CoA ligase  hexadecanoate | ATP + CoA + Hexadecanoate (n-C16:0) → AMP + Palmitoyl-CoA (n-C16:0CoA) + Diphosphate | cytosol | 6.2.1.3 | k141_0_140 or k141_16_28 or k141_54_32 or k141_59_73 or k141_6_308 | -
Fatty acid  CoA ligase  hexadecenoate | ATP + CoA + Hexadecenoate (n-C16:1) → AMP + Hexadecenoyl-CoA (n-C16:1CoA) + Diphosphate | cytosol | - | k141_0_140 or k141_16_28 or k141_54_32 or k141_59_73 or k141_6_308 | -
Fatty acid  CoA ligase  octadecanoate | ATP + CoA + Octadecanoate (n-C18:0) → AMP + Diphosphate + Stearoyl-CoA (n-C18:0CoA) | cytosol | 6.2.1.3 | k141_16_28 or k141_54_32 or k141_59_73 or k141_6_308 | -
Fatty acid  CoA ligase  octadecenoate | ATP + CoA + Octadecenoate (n-C18:1) → AMP + Octadecenoyl-CoA (n-C18:1CoA) + Diphosphate | cytosol | - | k141_0_140 or k141_16_28 or k141_54_32 or k141_59_73 or k141_6_308 | -
Fatty-acid--CoA ligase (octanoate) | ATP + CoA + Octanoate (n-C8:0) → AMP + Octanoyl-CoA (n-C8:0CoA) + Diphosphate | cytosol | 6.2.1.3 | k141_16_28 or k141_59_73 or k141_6_308 | -

Genes: k141_0_140, k141_16_28, k141_54_32, k141_59_73, k141_6_308

Subsystem: Fatty acid activation